AGORA2 Faecalibacterium cf ERR1022328: Exchange/demand reaction
Organism: Faecalibacterium cf ERR1022328
119 reactions and 114 genes.

1. Demand for ATP, Cytosolic
   ATP + H2O → ADP + H+ + phosphate  (cytosol)

2. DNA replication
   → DNA replication  (cytosol)
   Genes: ERR1022328.contigs.RAST.CDS.2310 and ERR1022328.contigs.RAST.CDS.1493 and ERR1022328.contigs.RAST.CDS.1602 and ERR1022328.contigs.RAST.CDS.1301 and ERR1022328.contigs.RAST.CDS.2606 and ERR1022328.contigs.RAST.CDS.1295 and ERR1022328.contigs.RAST.CDS.1296 and ERR1022328.contigs.RAST.CDS.664 and ERR1022328.contigs.RAST.CDS.1277 and ERR1022328.contigs.RAST.CDS.663 and ERR1022328.contigs.RAST.CDS.1300 and ERR1022328.contigs.RAST.CDS.2381 and ERR1022328.contigs.RAST.CDS.505 and (ERR1022328.contigs.RAST.CDS.1688 or ERR1022328.contigs.RAST.CDS.2480) and ERR1022328.contigs.RAST.CDS.1666 and ERR1022328.contigs.RAST.CDS.1489 and unknown gene and ERR1022328.contigs.RAST.CDS.2553 and (ERR1022328.contigs.RAST.CDS.2291 or ERR1022328.contigs.RAST.CDS.1572) and ERR1022328.contigs.RAST.CDS.2654 and ERR1022328.contigs.RAST.CDS.2552 and unknown gene and (ERR1022328.contigs.RAST.CDS.2228 or ERR1022328.contigs.RAST.CDS.412 or ERR1022328.contigs.RAST.CDS.1833 or ERR1022328.contigs.RAST.CDS.129 or ERR1022328.contigs.RAST.CDS.96 or ERR1022328.contigs.RAST.CDS.631 or ERR1022328.contigs.RAST.CDS.2630 or ERR1022328.contigs.RAST.CDS.1817 or ERR1022328.contigs.RAST.CDS.45)

3. Protein biosynthesis
   → Protein biosynthesis  (cytosol)
   Genes: ERR1022328.contigs.RAST.CDS.2332 and ERR1022328.contigs.RAST.CDS.2263 and ERR1022328.contigs.RAST.CDS.2168 and ERR1022328.contigs.RAST.CDS.1446 and ERR1022328.contigs.RAST.CDS.2699 and ERR1022328.contigs.RAST.CDS.2150 and ERR1022328.contigs.RAST.CDS.2447 and ERR1022328.contigs.RAST.CDS.2170 and ERR1022328.contigs.RAST.CDS.2532 and ERR1022328.contigs.RAST.CDS.2173 and ERR1022328.contigs.RAST.CDS.2161 and ERR1022328.contigs.RAST.CDS.1553 and ERR1022328.contigs.RAST.CDS.571 and ERR1022328.contigs.RAST.CDS.2146 and ERR1022328.contigs.RAST.CDS.1110 and ERR1022328.contigs.RAST.CDS.2222 and ERR1022328.contigs.RAST.CDS.2171 and unknown gene and ERR1022328.contigs.RAST.CDS.999 and ERR1022328.contigs.RAST.CDS.691 and ERR1022328.contigs.RAST.CDS.1478 and ERR1022328.contigs.RAST.CDS.2166 and ERR1022328.contigs.RAST.CDS.2164 and unknown gene and ERR1022328.contigs.RAST.CDS.1552 and ERR1022328.contigs.RAST.CDS.2555 and ERR1022328.contigs.RAST.CDS.1687 and ERR1022328.contigs.RAST.CDS.2159 and ERR1022328.contigs.RAST.CDS.509 and ERR1022328.contigs.RAST.CDS.1946 and unknown gene and ERR1022328.contigs.RAST.CDS.2624 and ERR1022328.contigs.RAST.CDS.2172 and ERR1022328.contigs.RAST.CDS.778 and ERR1022328.contigs.RAST.CDS.2604 and ERR1022328.contigs.RAST.CDS.1527 and ERR1022328.contigs.RAST.CDS.2174 and ERR1022328.contigs.RAST.CDS.2175 and ERR1022328.contigs.RAST.CDS.1115 and ERR1022328.contigs.RAST.CDS.2163 and ERR1022328.contigs.RAST.CDS.1497 and ERR1022328.contigs.RAST.CDS.2221 and ERR1022328.contigs.RAST.CDS.2160 and ERR1022328.contigs.RAST.CDS.2701 and ERR1022328.contigs.RAST.CDS.2148 and ERR1022328.contigs.RAST.CDS.2169 and ERR1022328.contigs.RAST.CDS.1304 and ERR1022328.contigs.RAST.CDS.768 and ERR1022328.contigs.RAST.CDS.1889 and ERR1022328.contigs.RAST.CDS.2253 and ERR1022328.contigs.RAST.CDS.2177 and ERR1022328.contigs.RAST.CDS.1528 and ERR1022328.contigs.RAST.CDS.2162 and ERR1022328.contigs.RAST.CDS.1892 and ERR1022328.contigs.RAST.CDS.2176 and ERR1022328.contigs.RAST.CDS.1320 and ERR1022328.contigs.RAST.CDS.1479 and ERR1022328.contigs.RAST.CDS.2167 and ERR1022328.contigs.RAST.CDS.1099 and ERR1022328.contigs.RAST.CDS.1121 and unknown gene and ERR1022328.contigs.RAST.CDS.1120 and ERR1022328.contigs.RAST.CDS.2625 and ERR1022328.contigs.RAST.CDS.2157 and ERR1022328.contigs.RAST.CDS.2149 and unknown genes and ERR1022328.contigs.RAST.CDS.2585 and ERR1022328.contigs.RAST.CDS.940 and ERR1022328.contigs.RAST.CDS.546 and ERR1022328.contigs.RAST.CDS.2165 and ERR1022328.contigs.RAST.CDS.1496 and ERR1022328.contigs.RAST.CDS.2158 and ERR1022328.contigs.RAST.CDS.1119 and ERR1022328.contigs.RAST.CDS.2151 and ERR1022328.contigs.RAST.CDS.645 and ERR1022328.contigs.RAST.CDS.1689

4. RNA transcription
   → RNA transcription  (cytosol)
   Genes: ERR1022328.contigs.RAST.CDS.2706 and (ERR1022328.contigs.RAST.CDS.2629 or ERR1022328.contigs.RAST.CDS.2118 or ERR1022328.contigs.RAST.CDS.64) and ERR1022328.contigs.RAST.CDS.2627 and ERR1022328.contigs.RAST.CDS.1490 and unknown gene and ERR1022328.contigs.RAST.CDS.2147 and ERR1022328.contigs.RAST.CDS.1002 and ERR1022328.contigs.RAST.CDS.210 and ERR1022328.contigs.RAST.CDS.671 and ERR1022328.contigs.RAST.CDS.1305 and ERR1022328.contigs.RAST.CDS.2628 and unknown genes

Boundary reactions, cytosol, leaves the system: 4-Hydroxy-benzyl alcohol; 5-deoxyribose; Hydroquinone.

Boundary reactions, cytosol, both ways: 4,5-dihydroxy-2,3-pentanedione; Produced biomass; Peptidoglycan polymer (n-1 subunits).

Boundary reactions, extracellular space, both ways: meso-2,6-Diaminoheptanedioate; L-cysteate(1-); Acetate; N-acetyl-D-glucosamine; Adenosylcobalamin; D-alanine; L-alanine; L-alanyl-L-aspartate; L-alanyl-L-glutamine; L-alanyl-L-glutamate; L-alanylglycine; L-alanyl-L-histidine; L-alanyl-L-leucine; L-alanyl-L-threonine; L-arabinose; Arbutin; arsenite; arsenate; Biotin; butanesulfonate; calcium(2+); Cob(I)alamin; Cob(II)alamin; Cadmium; L-cysteinylglycine; Chloride; Carbon dioxide; Co2+; chromate; Cu2+; 2-deoxyadenosine; ethanesulfonate; Fe2+; Fe3+; Folate; Formate; D-Fructose; Fumarate; D-Galactose; galactitol; D-Glucosamine; D-glucose; L-glutamine; L-glutamate; Glycyl-L-asparagine; Glycyl-L-aspartate; Gly-Cys; Glycyl-L-glutamine; Glycyl-L-glutamate; Glycylleucine; Glycyl-L-methionine; Glycylphenylalanine; Glycylproline; Glycyl-L-tyrosine; proton; Water; hexanesulfonate; Hg2+; Hypoxanthine; L-isoleucine; Inosine; Isethionic acid; potassium; D-lactate; L-leucine; Maltose; D-Mannose; D-Methionine; L-methionine; L-methionyl-L-alanine; L-methionine-R-sulfoxide; L-Methionine Sulfoxide; magnesium; Mn2+; D-Mannitol; 3-(n-Morpholino)Propanesulfonic Acid; Menaquinone 7; methanesulfonate; Sodium; Nicotinate; Ammonium; Nitrate; O2; octadecanoate (n-C18:0); Lead; L-phenylalanine; Protoheme; hydrogenphosphate; (R)-Pantothenate; L-proline; Putrescine; Riboflavin; Salicin; D-glucitol; Siroheme; sulfate; Spermidine; Succinate; Sucrose; sulfoacetate; Taurine; Thiamin; Thymidine; Trehalose; L-tryptophan; L-tyrosine; uracil; L-valine; Zinc.